Purine metabolism in Cutibacterium acnes C1
Subsystem of 1234380.3 (emmamglass/Bacterial_Pathogens_GENRE_Database), a genome-scale metabolic model of Cutibacterium acnes C1. It holds 87 reactions and 90 genes.
The model file names no subsystems; reactions are grouped by the subsystem or pathway that their identifiers have in BiGG, VMH, KEGG or MetaCyc, so a group may be only a fragment of its pathway.
Identifiers like pacc:PAC1_09565 are KEGG genes, often of other species, which seem to stand in for this genome's matching genes.

1. 2',3'-Cyclic GMP 3'-nucleotidohydrolase (rxn19339_c), EC 3.1.4.16
   2',3'-Cyclic GMP + H2O ⇌ Gp + H+  (cytosol)
   Genes: pacc:PAC1_09565 or dge:Dgeo_0627

2. 3'-nucleotidase (GMP) (rxn17765_c), EC 3.1.3.6
   H2O + Gp → Guanosine + Phosphate  (cytosol)
   Genes: pacc:PAC1_09565 or dge:Dgeo_0627

3. 5'-AMP nucleotidase (rxn30908_c), EC 3.1.3.5
   H2O + GMP ⇌ Phosphate + Guanosine  (cytosol)
   Genes: pacc:PAC1_10615 or pac:PPA2097 or bcv:Bcav_0364 or bln:Blon_2163 or orm:HTY61_18995

4. Guanosine ribohydrolase (rxn15229_c), EC 3.2.2.1
   H2O + Guanosine ⇌ Guanine + beta-D-Ribofuranose  (cytosol)
   Genes: pak:HMPREF0675_5127

5. Diphosphate 5-Phospho-Alpha-D-Ribosyltransferase (rxn32386_c), EC 2.4.2.22, 2.4.2.7, 2.4.2.8
   PRPP + Guanine → PPi + H+ + GMP  (cytosol)
   Genes: syf:Synpcc7942_2454 or pak:HMPREF0675_4225 or cpaf:C6V80_01395 or pac:PPA0259

6. Guanylate Kinase (rxn32176_c), EC 2.7.4.8
   ATP + H+ + GMP ⇌ ADP + GDP  (cytosol)
   Genes: pac:PPA1190 or plak:A1s21155_03550

7. Guanine Deaminase (rxn33256_c), EC 3.5.4.3
   H2O + H+ + Guanine → XAN + NH3  (cytosol)
   Genes: rru:Rru_A0650

8. Xanthosine:Orthophosphate Ribosyltransferase (rxn33382_c), EC 2.4.2.-, 2.4.2.1
   XAN + Ribose 1-phosphate → Phosphate + Xanthosine  (cytosol)
   Genes: pak:HMPREF0675_4775

9. RXN0-363 (rxn32246_c), EC 3.2.2.1, 3.2.2.8
   H2O + Xanthosine ⇌ D-Ribose + XAN  (cytosol)
   Genes: pak:HMPREF0675_5127

10. Xmp:Pyrophosphate Phosphoribosyltransferase (rxn33365_c), EC 2.4.2.22, 2.4.2.8
   PRPP + XAN → PPi + H+ + XMP  (cytosol)
   Genes: cpaf:C6V80_01395 or pac:PPA0259

11. IMP dehydrogenase (rxn27944_c), EC 1.1.1.205
   IMP + H2O + NAD ⇌ XMP + NADH + H+  (cytosol)
   Genes: pac:PPA1767 or pacc:PAC1_09090 or pac:PPA0708

12. Xanthosine 5'-Phosphate Phosphohydrolase (rxn33762_c), EC 3.1.3.5
   H2O + XMP → Xanthosine + Phosphate  (cytosol)
   Genes: pacc:PAC1_10615 or pac:PPA2097 or bcv:Bcav_0364 or bln:Blon_2163 or orm:HTY61_18995

13. Gmp Synthetase (rxn27919_c), EC 6.3.4.1, 6.3.5.2
   ATP + NH3 + XMP → PPi + AMP + 3 H+ + GMP  (cytosol)
   Genes: kse:Ksed_19600 or pak:HMPREF0675_4821

14. GMP synthase (rxn38134_c), EC 6.3.5.2
   H2O + ATP + L-Glutamine + XMP → PPi + AMP + L-Glutamate + 3 H+ + GMP  (cytosol)
   Genes: kse:Ksed_19600 or pak:HMPREF0675_4821

15. Deoxyguanosine:orthophosphate ribosyltransferase (rxn01446_c), EC 2.4.2.1, 2.4.2.4
   Guanine + deoxyribose-1-phosphate → Phosphate + Deoxyguanosine  (cytosol)
   Genes: pak:HMPREF0675_4775

16. dGTP triphosphohydrolase (rxn01352_c), EC 3.1.5.1
   H2O + dGTP ⇌ Deoxyguanosine + H+ + Triphosphate  (cytosol)
   Genes: pacc:PAC1_05035

17. Purine Nucleoside Phosphorylase (rxn30189_c), EC 2.4.2.1, 2.4.2.15
   Guanine + Ribose 1-phosphate → Phosphate + Guanosine  (cytosol)
   Genes: pak:HMPREF0675_4775

18. Inosinase (rxn37600_c), EC 3.2.2.1, 3.2.2.2
   H2O + Inosine ⇌ HYXN + beta-D-Ribofuranose  (cytosol)
   Genes: pak:HMPREF0675_5127

19. Inosine:Phosphate Alpha-D-Ribosyltransferase (rxn01358_c), EC 2.4.2.1, 2.4.2.15
   HYXN + Ribose 1-phosphate → Phosphate + Inosine  (cytosol)
   Genes: pak:HMPREF0675_4775

20. 5'-AMP nucleotidase (rxn30907_c), EC 3.1.3.5, 3.1.3.99
   H2O + IMP ⇌ Inosine + Phosphate  (cytosol)
   Genes: pacc:PAC1_10615 or pac:PPA2097 or bcv:Bcav_0364 or bln:Blon_2163 or orm:HTY61_18995

21. Adenosine Deaminase (rxn31942_c), EC 3.5.4.4
   H2O + H+ + Adenosine ⇌ NH3 + Inosine  (cytosol)
   Genes: pav:TIA2EST22_11140

22. Deoxyinosine:orthophosphate ribosyltransferase (rxn01985_c), EC 2.4.2.1, 2.4.2.4
   HYXN + deoxyribose-1-phosphate → Phosphate + Deoxyinosine  (cytosol)
   Genes: pak:HMPREF0675_4775

23. Deoxyadenosine Aminohydrolase (rxn32204_c), EC 3.5.4.4
   H2O + H+ + Deoxyadenosine ⇌ Deoxyinosine + NH3  (cytosol)
   Genes: pav:TIA2EST22_11140

24. Hypoxanthine Phosphoribosyltransferase (rxn32969_c), EC 2.4.2.8
   PRPP + HYXN → PPi + H+ + IMP  (cytosol)
   Genes: pac:PPA0259

25. ADENYLOSUCCINATE-SYNTHASE-RXN (rxn27686_c), EC 6.3.4.4
   GTP + L-Aspartate + IMP → Phosphate + GDP + 2 H+ + Adenylosuccinate  (cytosol)
   Genes: pak:HMPREF0675_5059

26. 6-N-(1,2-dicarboxyethyl)AMP AMP-lyase (rxn27708_c), EC 4.3.2.2
   Adenylosuccinate ⇌ AMP + Fumarate  (cytosol)
   Genes: pac:PPA1992

27. 6-N-(1,2-Dicarboxyethyl)Amp Amp-Lyase (rxn35698_c), EC 4.3.2.2
   SAICAR ⇌ AICAR + Fumarate  (cytosol)
   Genes: pac:PPA1992

28. 10-Formyltetrahydrofolate:5'-phosphoribosyl-5-amino-4- (rxn27692_c), EC 2.1.2.3
   10-Formyltetrahydrofolate + AICAR ⇌ FAICAR + Tetrahydrofolate  (cytosol)
   Genes: pacc:PAC1_08985

29. Phosphoribosylglycinamide Formyltransferase (rxn32750_c), EC 2.1.2.2
   10-Formyltetrahydrofolate + GAR ⇌ H+ + Tetrahydrofolate + N-Formyl-GAR  (cytosol)
   Genes: pac:PPA1748

30. Phosphoribosylformylglycinamidine Synthase (rxn32174_c), EC 6.3.5.3
   N-Formyl-GAR + H2O + ATP + L-Glutamine → ADP + Phosphate + L-Glutamate + H+ + 5'-Phosphoribosylformylglycinamidine  (cytosol)
   Genes: opr:Ocepr_0685

31. Phosphoribosylformylglycinamidine Cyclo-Ligase (rxn32851_c), EC 6.3.3.1
   5'-Phosphoribosylformylglycinamidine + ATP ⇌ AIR + ADP + Phosphate + H+  (cytosol)
   Genes: pac:PPA1969

32. 5-Amino-1-(5-Phospho-D-Ribosyl)Imidazole:Carbon-Dioxide Ligase (Adp-Forming) (rxn05114_c), EC 6.3.4.18
   ATP + H2CO3 + AIR → 5-phosphoribosyl-5-carboxyaminoimidazole + ADP + Phosphate + 2 H+  (cytosol)
   Genes: pacc:PAC1_08755

33. IMP 1,2-hydrolase (decyclizing) (rxn30710_c), EC 2.1.2.3, 3.5.4.10
   FAICAR → H2O + IMP  (cytosol)
   Genes: pacc:PAC1_08985

34. N-Ribosyladenine Ribohydrolase (rxn37586_c), EC 3.2.2.1, 3.2.2.7
   H2O + Adenosine ⇌ Adenine + beta-D-Ribofuranose  (cytosol)
   Genes: pak:HMPREF0675_5127

35. ADENPRIBOSYLTRAN-RXN (rxn38024_c), EC 2.4.2.7, 2.4.2.8
   PRPP + Adenine → PPi + AMP + H+  (cytosol)
   Genes: syf:Synpcc7942_2454 or pak:HMPREF0675_4225 or pac:PPA0259

36. Purine Nucleoside Phosphorylase (rxn30188_c), EC 2.4.2.1
   Phosphate + Adenosine ⇌ Adenine + Ribose 1-phosphate  (cytosol)
   Genes: pak:HMPREF0675_4775

37. Deoxyadenosine:orthophosphate ribosyltransferase (rxn01859_c), EC 2.4.2.1
   Adenine + deoxyribose-1-phosphate → Phosphate + Deoxyadenosine  (cytosol)
   Genes: pak:HMPREF0675_4775

38. 2',3'-Cyclic AMP 3'-nucleotidohydrolase (rxn19338_c), EC 3.1.4.16
   2',3'-Cyclic AMP + H2O ⇌ 3'-AMP + H+  (cytosol)
   Genes: pacc:PAC1_09565 or dge:Dgeo_0627

39. 3'-Adenosine monophosphate phosphohydrolase (rxn17763_c), EC 3.1.3.6
   H2O + 3'-AMP → Adenosine + Phosphate  (cytosol)
   Genes: pacc:PAC1_09565 or dge:Dgeo_0627

40. Adenylate Cyclase, Nucleus (rxn35429_c), EC 4.6.1.1
   ATP → cAMP + PPi + H+  (cytosol)
   Genes: bof:FQV39_14950 or msl:Msil_1887 or fri:FraEuI1c_6737 or fre:Franean1_6440 or lfs:HFV01_24045 or aba:Acid345_2395 or emx:FKV68_21460 or pser:ABRG53_2269

41. Guanylate Cyclase, Nucleus (rxn35443_c), EC 4.6.1.1, 4.6.1.2
   GTP → cGMP + PPi + H+  (cytosol)
   Genes: bof:FQV39_14950 or msl:Msil_1887 or fri:FraEuI1c_6737 or fre:Franean1_6440 or lfs:HFV01_24045 or aba:Acid345_2395 or emx:FKV68_21460 or pser:ABRG53_2269

42. Deoxyadenosine 5'-Triphosphate:Dna Deoxynucleotidyltransferase (Dna-Directed) (rxn05816_c), EC 2.7.7.7
   PPi → dATP  (cytosol)
   Genes: sbag:UW38_C0001G0128 or pak:HMPREF0675_3789 or gen:GM3709_3699 or pax:TIA2EST36_01255 or pacc:PAC1_06015 or pacc:PAC1_01100 or pak:HMPREF0675_3955 or bch:Bcen2424_6832 or kbs:EPA93_43445 or pak:HMPREF0675_3843 or cste:H3L98_02100 or pac:PPA0002 or sfu:Sfum_2789 or mesp:C1M53_11155 or cau:Caur_1621 or pak:HMPREF0675_4780

43. dATP:pyruvate 2-O-phosphotransferase (rxn35439_c), EC 2.7.1.40
   dADP + Phosphoenolpyruvate + H+ ⇌ Pyruvate + dATP  (cytosol)
   Genes: paz:TIA2EST2_03810

44. GTP:pyruvate 2-O-phosphotransferase (rxn35442_c), EC 2.7.1.40
   GDP + Phosphoenolpyruvate + H+ ⇌ Pyruvate + GTP  (cytosol)
   Genes: paz:TIA2EST2_03810

45. dATP:pyruvate O2-phosphotransferase (rxn35430_c), EC 2.7.1.40
   dGDP + Phosphoenolpyruvate + H+ ⇌ Pyruvate + dGTP  (cytosol)
   Genes: paz:TIA2EST2_03810

46. 2'-Deoxyguanosine 5'-triphosphate diphosphohydrolase (rxn32974_c), EC 3.6.1.-, 3.6.1.19
   H2O + dGTP → PPi + 2 H+ + dGMP  (cytosol)
   Genes: pac:PPA0543 or pak:HMPREF0675_4723 or cst:CLOST_0588

47. 2'-Deoxyguanosine 5'-monophosphate phosphohydrolase (rxn32378_c), EC 3.1.3.5
   dGMP + H2O → Deoxyguanosine + Phosphate  (cytosol)
   Genes: pacc:PAC1_10615 or pac:PPA2097 or bcv:Bcav_0364 or bln:Blon_2163 or orm:HTY61_18995

48. Dgmp Phosphotransferase (rxn32939_c), EC 2.7.4.12, 2.7.4.8
   ATP + H+ + dGMP ⇌ ADP + dGDP  (cytosol)
   Genes: pac:PPA1190 or plak:A1s21155_03550

49. 2'-Deoxyguanosine 5'-diphosphate:oxidized-thioredoxin (rxn30429_c), EC 1.17.4.1
   GDP + trdrd ⇌ H2O + dGDP + trdox  (cytosol)
   Genes: pacc:PAC1_05385 or pacc:PAC1_10775 or nbv:T478_1341 or pac:PPA2122

50. Dgdp Phosphotransferase (rxn33383_c), EC 2.7.4.6
   ATP + dGDP ⇌ ADP + dGTP  (cytosol)
   Genes: pak:HMPREF0675_3888

51. 2'-Deoxyadenosine 5'-diphosphate:oxidized-thioredoxin (rxn30428_c), EC 1.17.4.1
   ADP + trdrd ⇌ H2O + dADP + trdox  (cytosol)
   Genes: pacc:PAC1_05385 or pacc:PAC1_10775 or nbv:T478_1341 or pac:PPA2122

52. Dadp Phosphotransferase (rxn31847_c), EC 2.7.4.6
   ATP + dADP ⇌ ADP + dATP  (cytosol)
   Genes: pak:HMPREF0675_3888

53. Atp:Damp Phosphotransferase (rxn32473_c), EC 2.7.4.11, 2.7.4.3
   ATP + H+ + dAMP ⇌ ADP + dADP  (cytosol)
   Genes: pacc:PAC1_09400

54. Deoxyguanosine 5'-Triphosphate:Dna Deoxynucleotidyltransferase (Dna-Directed) (rxn05817_c), EC 2.7.7.7
   PPi → dGTP  (cytosol)
   Genes: sbag:UW38_C0001G0128 or pak:HMPREF0675_3789 or gen:GM3709_3699 or pax:TIA2EST36_01255 or pacc:PAC1_06015 or pacc:PAC1_01100 or pak:HMPREF0675_3955 or bch:Bcen2424_6832 or kbs:EPA93_43445 or pak:HMPREF0675_3843 or cste:H3L98_02100 or pac:PPA0002 or sfu:Sfum_2789 or mesp:C1M53_11155 or cau:Caur_1621 or pak:HMPREF0675_4780

55. Sulfate Adenylyltransferase (rxn33490_c), EC 2.7.7.4
   APS + PPi → Sulfate + ATP  (cytosol)
   Genes: brk:CWS35_01960 or nio:NITINOP_1277 or rop:ROP_09870 or aol:S58_11700 or dvn:HQ394_03370

56. Adenylylsulfate Kinase (rxn27688_c), EC 2.7.1.25
   ATP + APS ⇌ 3-phosphoadenylylsulfate + ADP + H+  (cytosol)
   Genes: brk:CWS35_01960 or nio:NITINOP_1277 or rop:ROP_09870 or aol:S58_11700 or dvn:HQ394_03370

57. 5'-Nucleotidase (rxn31973_c), EC 3.1.3.5
   H2O + AMP → Phosphate + Adenosine  (cytosol)
   Genes: pacc:PAC1_10615 or pac:PPA2097 or bcv:Bcav_0364 or bln:Blon_2163 or orm:HTY61_18995

58. 2'-Deoxyadenosine 5'-monophosphate phosphohydrolase (rxn33474_c), EC 3.1.3.5
   dAMP + H2O → Deoxyadenosine + Phosphate  (cytosol)
   Genes: pacc:PAC1_10615 or pac:PPA2097 or bcv:Bcav_0364 or bln:Blon_2163 or orm:HTY61_18995

59. APS:ATP adenylyltransferase (rxn35431_c), EC 2.7.7.53
   ATP + APS → AppppA + Sulfate + H+  (cytosol)
   Genes: pak:HMPREF0675_4140

60. P1,P4-Bis(5'-Adenosyl)-Tetraphosphate Adenylohydrolase (rxn00133_c), EC 3.6.1.17, 3.6.1.61
   H2O + AppppA ⇌ ATP + AMP + H+  (cytosol)
   Genes: tth:TT_C1859

61. ADP:ATP adenylyltransferase (rxn35428_c), EC 2.7.7.53
   ATP + ADP → Phosphate + H+ + AppppA  (cytosol)
   Genes: pak:HMPREF0675_4140

62. AMP polynucleotidylexotransferase (rxn38266_c), EC 2.7.7.19, 2.7.7.48, 2.7.7.6
   PPi → ATP  (cytosol)
   Genes: pak:HMPREF0675_4881 or pacc:PAC1_09630 or pac:PPA1191 or pacc:PAC1_09635

63. Gtp:Rna Guanylyltransferase (Dna-Directed) (rxn05846_c), EC 2.7.7.48, 2.7.7.6
   PPi → GTP  (cytosol)
   Genes: pak:HMPREF0675_4881 or pacc:PAC1_09630 or pac:PPA1191 or pacc:PAC1_09635

64. 3.6.4.9-RXN (rxn38233_c), EC 3.6.1.15, 3.6.1.3, 3.6.1.5
   H2O + ATP → ADP + Phosphate + H+  (cytosol)
   Genes: pak:HMPREF0675_5316 or pacc:PAC1_03585 or aaxa:NCTC10138_00241 or mez:Mtc_2416 or lfp:Y981_01885

65. GTP diphosphohydrolase (diphosphate-forming) (rxn33568_c), EC 3.6.1.19, 3.6.1.8
   H2O + GTP → PPi + 2 H+ + GMP  (cytosol)
   Genes: pac:PPA0543 or pak:HMPREF0675_4723 or cst:CLOST_0588

66. 1-(5'-Phosphoribosyl)-5-Amino-4-Imidazolecarboxamide:Pyrophosphate Phosphoribosyltransferase (rxn03039_c), EC 2.4.2.7
   5-Amino-4-imidazolecarboxyamide + PRPP → AICAR + PPi + H+  (cytosol)
   Genes: syf:Synpcc7942_2454 or pak:HMPREF0675_4225

67. Adp-Ribose Pyrophosphatase (rxn28560_c), EC 3.6.1.-, 3.6.1.13, 3.6.1.21
   ADPribose + H2O → AMP + 2 H+ + ribose-5-phosphate  (cytosol)
   Genes: mta:Moth_1504

68. ATP:carbamate phosphotransferase (rxn37674_c), EC 2.7.2.2
   ADP + 2 H+ + Carbamoylphosphate → ATP + CO2 + NH3  (cytosol)
   Genes: pak:HMPREF0675_3646

69. Polyribonucleotide:Phosphate Guanylyltransferase (rxn05844_c), EC 2.7.7.8
   Phosphate → GDP  (cytosol)
   Genes: pac:PPA1471

70. Polyribonucleotide:Phosphate Adenylyltransferase (rxn05842_c), EC 2.7.7.8
   Phosphate → ADP  (cytosol)
   Genes: pac:PPA1471

71. Gtp Diphosphokinase (rxn33193_c), EC 2.7.6.5
   ATP + GTP ⇌ AMP + 2 H+ + Guanosine 5'-triphosphate,3'-diphosphate  (cytosol)
   Genes: paw:PAZ_c12150

72. Guanosine-5'-Triphosphate,3'-Diphosphate Pyrophosphatase (rxn33412_c), EC 3.6.1.11, 3.6.1.40
   Guanosine 5'-triphosphate,3'-diphosphate + H2O → Guanosine 3',5'-bis(diphosphate) + Phosphate + H+  (cytosol)
   Genes: pac:PPA0548 or teh:GKE56_16120

73. Guanosine-3',5'-bis(diphosphate) 3'-pyrophosphohydrolase (rxn33062_c), EC 3.1.7.2
   H2O + Guanosine 3',5'-bis(diphosphate) → PPi + GDP  (cytosol)
   Genes: paw:PAZ_c12150

74. P1,P4-Bis(5'-nucleosyl)-tetraphosphate nucleotidohydrolase (rxn02020_c), EC 3.6.1.17
   XppppX + H2O → H+ + XMP + XTP  (cytosol)
   Genes: tth:TT_C1859

75. XTP pyrophosphohydrolase (rxn01962_c), EC 3.6.1.-, 3.6.1.19, 3.6.1.66
   XTP + H2O → PPi + 2 H+ + XMP  (cytosol)
   Genes: pac:PPA0543 or pak:HMPREF0675_4723 or cst:CLOST_0588

76. Bis(5'-Nucleosyl)-Tetraphosphatase (Asymmetrical) (rxn32324_c), EC 3.6.1.17
   GppppG + H2O → GTP + H+ + GMP  (cytosol)
   Genes: tth:TT_C1859

77. Phosphoribosylaminoimidazole-Succinocarboxamide Synthetase (rxn37546_c), EC 6.3.2.6
   5'-Phosphoribosyl-4-carboxy-5-aminoimidazole + ATP + L-Aspartate → ADP + Phosphate + 2 H+ + SAICAR  (cytosol)
   Genes: pra:PALO_01055

78. 5-carboxyamino-1-(5-phospho-D-ribosyl)imidazole carboxymutase (rxn05115_c), EC 5.4.99.18
   5'-Phosphoribosyl-4-carboxy-5-aminoimidazole → H+ + 5-phosphoribosyl-5-carboxyaminoimidazole  (cytosol)
   Genes: pak:HMPREF0675_4753

79. Glutamine Ribosylpyrophosphate 5-Phosphate Amidotransferase (rxn28100_c), EC 2.4.2.14
   H2O + L-Glutamine + PRPP → 5-Phosphoribosylamine + PPi + L-Glutamate + H+  (cytosol)
   Genes: pacc:PAC1_10070

80. Phosphoribosylglycinamide Synthetase (rxn27916_c), EC 6.3.4.13
   ATP + Glycine + 5-Phosphoribosylamine → GAR + ADP + Phosphate + H+  (cytosol)
   Genes: pacc:PAC1_10180

81. ATP:IDP phosphotransferase (rxn33573_c), EC 2.7.4.6
   ATP + IDP ⇌ ADP + ITP  (cytosol)
   Genes: pak:HMPREF0675_3888

82. Inosine 5'-triphosphate pyrophosphohydrolase (rxn32148_c), EC 3.6.1.-, 3.6.1.19, 3.6.1.8
   H2O + ITP → PPi + 2 H+ + IMP  (cytosol)
   Genes: pac:PPA0543 or pak:HMPREF0675_4723 or cst:CLOST_0588

83. ATP:ADP phosphatransferase (rxn14393_c)
   →
   Genes: pak:HMPREF0675_3888 Closed in the default model.

84. Gdp Phosphotransferase (rxn33024_c), EC 2.7.4.6
   ATP + GDP ⇌ ADP + GTP  (cytosol)
   Genes: pak:HMPREF0675_3888

85. Atp:Didp Phosphotransferase (rxn02517_c), EC 2.7.4.6
   dIDP + ATP ⇌ dITP + ADP  (cytosol)
   Genes: pak:HMPREF0675_3888

86. 2'-Deoxyinosine-5'-triphosphate pyrophosphohydrolase (rxn02518_c), EC 3.6.1.-, 3.6.1.19
   dITP + H2O → dIMP + PPi + 2 H+  (cytosol)
   Genes: pac:PPA0543 or pak:HMPREF0675_4723 or cst:CLOST_0588

87. Adenylokinase (rxn27685_c), EC 2.7.4.3
   ATP + AMP + H+ ⇌ 2 ADP  (cytosol)
   Genes: pacc:PAC1_09400

Genes: pac:PPA1767, pacc:PAC1_09090, pac:PPA0708, pacc:PAC1_09565, dge:Dgeo_0627, bof:FQV39_14950, msl:Msil_1887, fri:FraEuI1c_6737, fre:Franean1_6440, lfs:HFV01_24045, aba:Acid345_2395, emx:FKV68_21460, pser:ABRG53_2269, pac:PPA1969, sbag:UW38_C0001G0128, pak:HMPREF0675_3789, gen:GM3709_3699, pax:TIA2EST36_01255, pacc:PAC1_06015, pacc:PAC1_01100, pak:HMPREF0675_3955, bch:Bcen2424_6832, kbs:EPA93_43445, pak:HMPREF0675_3843, cste:H3L98_02100, pac:PPA0002, sfu:Sfum_2789, mesp:C1M53_11155, cau:Caur_1621, pak:HMPREF0675_4780, brk:CWS35_01960, nio:NITINOP_1277, rop:ROP_09870, aol:S58_11700, dvn:HQ394_03370, pac:PPA1992, pacc:PAC1_08755, pacc:PAC1_10615, pac:PPA2097, bcv:Bcav_0364, bln:Blon_2163, orm:HTY61_18995, pak:HMPREF0675_4140, pak:HMPREF0675_4881, pacc:PAC1_09630, pac:PPA1191, pacc:PAC1_09635, paz:TIA2EST2_03810, pac:PPA0548, teh:GKE56_16120, pak:HMPREF0675_5316, pacc:PAC1_03585, aaxa:NCTC10138_00241, mez:Mtc_2416, lfp:Y981_01885, pav:TIA2EST22_11140, pac:PPA0543, pak:HMPREF0675_4723, cst:CLOST_0588, opr:Ocepr_0685, syf:Synpcc7942_2454, pak:HMPREF0675_4225, pac:PPA0259, cpaf:C6V80_01395, pacc:PAC1_05385, pacc:PAC1_10775, nbv:T478_1341, pac:PPA2122, mta:Moth_1504, pak:HMPREF0675_3646, pac:PPA1471, paw:PAZ_c12150, tth:TT_C1859, pra:PALO_01055, pak:HMPREF0675_4753, rru:Rru_A0650, pak:HMPREF0675_4775, pak:HMPREF0675_5127, pacc:PAC1_10070, pacc:PAC1_10180, pak:HMPREF0675_3888, pac:PPA1190, plak:A1s21155_03550, pac:PPA1748, pacc:PAC1_09400, kse:Ksed_19600, pak:HMPREF0675_4821, pak:HMPREF0675_5059, pacc:PAC1_08985, pacc:PAC1_05035